Fructose and mannose metabolism in Saccharomyces cerevisiae S288C
Subsystem of imm904_new (hongzhonglu/Unified_Yeast_GEMs_Database), a genome-scale metabolic model of Saccharomyces cerevisiae S288C. It holds 6 reactions and 7 genes.
The model file names no subsystems; reactions are grouped by the subsystem or pathway that their identifiers have in BiGG, VMH, KEGG or MetaCyc, so a group may be only a fragment of its pathway.

- D Fructose 1 phosphate <-> Dihydroxyacetone phosphate + D Glyceraldehyde in the cytosol. D Fructose 1 phosphate D glyceraldehyde 3 phosphate lyase (EC 4.1.2.13), encoded by FBA1 [YKL060C].
- GTP + H + D Mannose 1 phosphate -> GDP D mannose + Diphosphate in the cytosol. mannose 1 phosphate guanylyltransferase (EC 2.7.7.13), encoded by PSA1 [YDL055C].
- D Glucose + H + Nicotinamide adenine dinucleotide phosphate reduced -> Nicotinamide adenine dinucleotide phosphate + D Sorbitol in the cytosol. D sorbitol reductase (EC 1.1.1.19, 1.1.1.2, 1.1.1.21), encoded by GRE3 [YHR104W].
- Nicotinamide adenine dinucleotide + D Sorbitol -> D Fructose + H + Nicotinamide adenine dinucleotide reduced in the cytosol. D sorbitol dehydrogenase D fructose producing (EC 1.1.1.14, 1.1.1.15), encoded by SOR1 [YJR159W].
- D Fructose 2 6 bisphosphate + H2O -> D Fructose 6 phosphate + Phosphate in the cytosol. Fructose 2 6 bisphosphate 2 phosphatase (EC 3.1.3.46), encoded by FBP26 [YJL155C].
- ATP + D Fructose 6 phosphate -> ADP + D Fructose 2 6 bisphosphate + H in the cytosol. 6 phosphofructo 2 kinase (EC 2.7.1.105), encoded by PFK26 [YIL107C] or PFK27 [YOL136C].